# Cardiolipin Biosynthesis CL(i-12:0/a-25:0/a-13:0/i-19:0)[rac] (SMP0371683)

Organism: Homo sapiens
Category: Metabolite Pathway / Metabolic

## Description
Cardiolipin (CL) is an important component of the inner mitochondrial membrane where it constitutes about 20% of the total lipid composition. It is essential for the optimal function of numerous enzymes that are involved in mitochondrial energy metabolism (Wikipedia). Cardiolipin biosynthesis occurs mainly in the mitochondria, but there also exists an alternative synthesis route for CDP-diacylglycerol that takes place in the endoplasmic reticulum. This second route may supplement this pathway. All membrane-localized enzymes are coloured dark green in the image. First, dihydroxyacetone phosphate (or glycerone phosphate) from glycolysis is used by the cytosolic enzyme glycerol-3-phosphate dehydrogenase [NAD(+)] to synthesize sn-glycerol 3-phosphate. Second, the mitochondrial outer membrane enzyme glycerol-3-phosphate acyltransferase esterifies an acyl-group to the sn-1 position of sn-glycerol 3-phosphate to form 1-acyl-sn-glycerol 3-phosphate (lysophosphatidic acid or LPA). Third, the enzyme 1-acyl-sn-glycerol-3-phosphate acyltransferase converts LPA into phosphatidic acid (PA or 1,2-diacyl-sn-glycerol 3-phosphate) by esterifying an acyl-group to the sn-2 position of the glycerol backbone. PA is then transferred to the inner mitochondrial membrane to continue cardiolipin synthesis. Fourth, magnesium-dependent phosphatidate cytidylyltransferase catalyzes the conversion of PA into CDP-diacylglycerol. Fifth, CDP-diacylglycerol--glycerol-3-phosphate 3-phosphatidyltransferase synthesizes phosphatidylglycerophosphate (PGP). Sixth, phosphatidylglycerophosphatase and protein-tyrosine phosphatase dephosphorylates PGP to form phosphatidylglycerol (PG). Last, cardiolipin synthase catalyzes the synthesis of cardiolipin by transferring a phosphatidyl group from a second CDP-diacylglycerol to PG. It requires a divalent metal cation cofactor.

## Reactions among these elements
1. Dihydroxyacetone phosphate + NADH => Glycerol 3-phosphate + NAD; catalyst: Glycerol-3-phosphate dehydrogenase [NAD(+)], cytoplasmic (GPD1)
2. Isododecanoyl-CoA + Glycerol 3-phosphate => Coenzyme A + LysoPA(i-12:0/0:0); catalyst: Glycerol-3-phosphate acyltransferase (GPAM)
3. LysoPA(i-12:0/0:0) + Anteisopentacosanoyl-CoA => PA(i-12:0/a-25:0) + Coenzyme A; catalyst: 1-Acyl-sn-glycerol-3-phosphate acyltransferase epsilon (AGPAT5)
4. Cytidine triphosphate + PA(i-12:0/a-25:0) => Pyrophosphate + CDP-DG(i-12:0/a-25:0); catalyst: Phosphatidate cytidylyltransferase 2 (CDS2)
5. CDP-DG(i-12:0/a-25:0) + Glycerol 3-phosphate => PGP(i-12:0/a-25:0) + Cytidine monophosphate; catalyst: CDP-diacylglycerol--glycerol-3-phosphate 3-phosphatidyltransferase, mitochondrial (PGS1)

## Proteins
Glycerol-3-phosphate dehydrogenase [NAD(+)], cytoplasmic (GPD1, P21695); 1-Acyl-sn-glycerol-3-phosphate acyltransferase epsilon (AGPAT5, Q9NUQ2); Phosphatidate cytidylyltransferase 2 (CDS2, O95674); CDP-diacylglycerol--glycerol-3-phosphate 3-phosphatidyltransferase, mitochondrial (PGS1, Q32NB8); Phosphatidylglycerophosphatase and protein-tyrosine phosphatase 1 (PTPMT1, Q8WUK0); Cardiolipin synthase (CRLS1, Q9UJA2); Glycerol-3-phosphate acyltransferase

## Genes in the diagram
GPAM

## Metabolites
Anteisopentacosanoyl-CoA; CDP-DG(a-13:0/i-19:0); CDP-DG(i-12:0/a-25:0); Coenzyme A; Cytidine monophosphate; Cytidine triphosphate; Dihydroxyacetone phosphate; Glycerol 3-phosphate; Hydrogen Ion; Isododecanoyl-CoA; LysoPA(i-12:0/0:0); NAD; NADH; PA(i-12:0/a-25:0); PG(16:0/16:0); PGP(i-12:0/a-25:0); Phosphate; Pyrophosphate; Water

## References
PMID 16678169, PMID 21173190, PMID 22409430, PMID 18238778, PMID 16460752, PMID 24549054, PMID 7772607, PMID 14702039, PMID 17974005